Nucleotide Salvage Pathway in Pseudomonas aeruginosa PAO1
Subsystem of Model Exported from COBRA Toolbox (medeirosfilho1/Integration-paeruginosa), a genome-scale metabolic model of Pseudomonas aeruginosa PAO1. It holds 67 reactions and 19 genes.
The model file names no subsystems; reactions are grouped by the subsystem or pathway that their identifiers have in BiGG, VMH, KEGG or MetaCyc, so a group may be only a fragment of its pathway.

1. Adenylate kinase, EC 2.7.4.3
   AMP C10H12N5O7P + ATP C10H12N5O13P3 → 2 ADP C10H12N5O10P2  (cytoplasm)
   Genes: adk

2. Adenylate kinase, EC 2.7.4.3
   2 ADP C10H12N5O10P2 → AMP C10H12N5O7P + ATP C10H12N5O13P3  (cytoplasm)
   Genes: adk

3. Adentylate kinase (GTP), EC 2.7.4.10, 2.7.4.4
   AMP C10H12N5O7P + GTP C10H12N5O14P3 → ADP C10H12N5O10P2 + GDP C10H12N5O11P2  (cytoplasm)
   Genes: adk

4. Adentylate kinase (GTP), EC 2.7.4.10, 2.7.4.4
   ADP C10H12N5O10P2 + GDP C10H12N5O11P2 → AMP C10H12N5O7P + GTP C10H12N5O14P3  (cytoplasm)
   Genes: adk

5. AMP nucleosidase, EC 3.2.2.4
   AMP C10H12N5O7P + H2O → Adenine + Alpha-D-Ribose 5-phosphate  (cytoplasm)
   Genes: amn

6. Adenine deaminase, EC 3.5.4.2
   Adenine + H+ + H2O → Hypoxanthine + Ammonium  (cytoplasm)
   Genes: PA0148

7. Hypoxanthine phosphoribosyltransferase (Hypoxanthine), EC 2.4.2.8
   Hypoxanthine + 5-Phospho-alpha-D-ribose 1-diphosphate → IMP C10H11N4O8P + Diphosphate  (cytoplasm)
   Genes: PA4645

8. 5'-nucleotidase (IMP), EC 3.1.3.5, 3.1.3.99
   H2O + IMP C10H11N4O8P → Inosine + Phosphate  (cytoplasm)
   Genes: surE

9. Adenine phosphoribosyltransferase, EC 2.4.2.7, 2.4.2.8
   Adenine + 5-Phospho-alpha-D-ribose 1-diphosphate → AMP C10H12N5O7P + Diphosphate  (cytoplasm)
   Genes: apt

10. Cytosine deaminase, EC 3.5.4.1
   Cytosine + H+ + H2O → Ammonium + Uracil  (cytoplasm)
   Genes: codA

11. Guanylate kinase (GMP:ATP), EC 2.7.4.8
   ADP C10H12N5O10P2 + GDP C10H12N5O11P2 → ATP C10H12N5O13P3 + GMP C10H12N5O8P  (cytoplasm)
   Genes: gmk

12. Guanylate kinase (GMP:ATP), EC 2.7.4.8
   ATP C10H12N5O13P3 + GMP C10H12N5O8P → ADP C10H12N5O10P2 + GDP C10H12N5O11P2  (cytoplasm)
   Genes: gmk

13. 5'-nucleotidase (GMP), EC 3.1.3.5
   GMP C10H12N5O8P + H2O → Guanosine + Phosphate  (cytoplasm)
   Genes: surE

14. Guanine phosphoribosyltransferase, EC 2.4.2.22, 2.4.2.7, 2.4.2.8
   Guanine + 5-Phospho-alpha-D-ribose 1-diphosphate → GMP C10H12N5O8P + Diphosphate  (cytoplasm)
   Genes: PA4645

15. Nucleoside-diphosphate kinase (ATP:GDP), EC 2.7.4.6
   ATP C10H12N5O13P3 + GDP C10H12N5O11P2 → ADP C10H12N5O10P2 + GTP C10H12N5O14P3  (cytoplasm)
   Genes: ndk

16. Nucleoside-diphosphate kinase (ATP:GDP), EC 2.7.4.6
   ADP C10H12N5O10P2 + GTP C10H12N5O14P3 → ATP C10H12N5O13P3 + GDP C10H12N5O11P2  (cytoplasm)
   Genes: ndk

17. 5'-nucleotidase (XMP), EC 3.1.3.5
   H2O + Xanthosine 5'-phosphate → Phosphate + Xanthosine  (cytoplasm)
   Genes: surE

18. 5'-nucleotidase (AMP), EC 3.1.3.5
   AMP C10H12N5O7P + H2O → Adenosine + Phosphate  (cytoplasm)
   Genes: surE

19. Adenosine deaminase, EC 3.5.4.4
   Adenosine + H+ + H2O → Inosine + Ammonium  (cytoplasm)
   Genes: PA0148

20. Adenosine kinase, EC 2.7.1.20, 2.7.1.74
   Adenosine + ATP C10H12N5O13P3 → ADP C10H12N5O10P2 + AMP C10H12N5O7P + H+  (cytoplasm)
   Genes: rbsK

21. Ribonucleoside-diphosphate reductase (ADP), EC 1.17.4.1
   ADP C10H12N5O10P2 + Reduced thioredoxin → DADP C10H12N5O9P2 + H2O + Oxidized thioredoxin  (cytoplasm)
   Genes: nrdB and nrdA

22. Deoxyadenylate kinase, EC 2.7.4.11, 2.7.4.13, 2.7.4.3
   ADP C10H12N5O10P2 + DADP C10H12N5O9P2 → ATP C10H12N5O13P3 + DAMP C10H12N5O6P  (cytoplasm)
   Genes: adk

23. Deoxyadenylate kinase, EC 2.7.4.11, 2.7.4.13, 2.7.4.3
   ATP C10H12N5O13P3 + DAMP C10H12N5O6P → ADP C10H12N5O10P2 + DADP C10H12N5O9P2  (cytoplasm)
   Genes: adk

24. Nucleoside-diphosphate kinase (ATP:dADP), EC 2.7.4.6
   ATP C10H12N5O13P3 + DADP C10H12N5O9P2 → ADP C10H12N5O10P2 + DATP C10H12N5O12P3  (cytoplasm)
   Genes: ndk

25. Nucleoside-diphosphate kinase (ATP:dADP), EC 2.7.4.6
   ADP C10H12N5O10P2 + DATP C10H12N5O12P3 → ATP C10H12N5O13P3 + DADP C10H12N5O9P2  (cytoplasm)
   Genes: ndk

26. 5'-nucleotidase (dAMP), EC 3.1.3.5, 3.1.3.89
   DAMP C10H12N5O6P + H2O → dad__2 + Phosphate  (cytoplasm)
   Genes: surE

27. Deoxyadenosine deaminase, EC 3.5.4.4
   dad__2 + H+ + H2O → Deoxyinosine + Ammonium  (cytoplasm)
   Genes: PA0148

28. Ribonucleoside-diphosphate reductase (GDP), EC 1.17.4.1
   GDP C10H12N5O11P2 + Reduced thioredoxin → DGDP C10H12N5O10P2 + H2O + Oxidized thioredoxin  (cytoplasm)
   Genes: nrdB and nrdA

29. Deoxyguanylate kinase (dGMP:ATP), EC 2.7.4.12, 2.7.4.13, 2.7.4.8
   ADP C10H12N5O10P2 + DGDP C10H12N5O10P2 → ATP C10H12N5O13P3 + DGMP C10H12N5O7P  (cytoplasm)
   Genes: gmk

30. Deoxyguanylate kinase (dGMP:ATP), EC 2.7.4.12, 2.7.4.13, 2.7.4.8
   ATP C10H12N5O13P3 + DGMP C10H12N5O7P → ADP C10H12N5O10P2 + DGDP C10H12N5O10P2  (cytoplasm)
   Genes: gmk

31. Nucleoside-diphosphate kinase (ATP:dGDP), EC 2.7.4.6
   ATP C10H12N5O13P3 + DGDP C10H12N5O10P2 → ADP C10H12N5O10P2 + DGTP C10H12N5O13P3  (cytoplasm)
   Genes: ndk

32. Nucleoside-diphosphate kinase (ATP:dGDP), EC 2.7.4.6
   ADP C10H12N5O10P2 + DGTP C10H12N5O13P3 → ATP C10H12N5O13P3 + DGDP C10H12N5O10P2  (cytoplasm)
   Genes: ndk

33. 5'-nucleotidase (dGMP), EC 3.1.3.5, 3.1.3.89
   DGMP C10H12N5O7P + H2O → Deoxyguanosine + Phosphate  (cytoplasm)
   Genes: surE

34. Ribonucleoside triphosphate reductase  ATP, EC 1.17.4.2
   ATP C10H12N5O13P3 + Reduced thioredoxin → DATP C10H12N5O12P3 + H2O + Oxidized thioredoxin  (cytoplasm)
   Genes: nrdD

35. Ribonucleoside triphosphate reductase  GTP, EC 1.17.4.2
   GTP C10H12N5O14P3 + Reduced thioredoxin → DGTP C10H12N5O13P3 + H2O + Oxidized thioredoxin  (cytoplasm)
   Genes: nrdD

36. Adentylate kinase (ITP)
   AMP C10H12N5O7P + ITP C10H11N4O14P3 → ADP C10H12N5O10P2 + IDP C10H11N4O11P2  (cytoplasm)
   Genes: adk

37. Adentylate kinase (ITP)
   ADP C10H12N5O10P2 + IDP C10H11N4O11P2 → AMP C10H12N5O7P + ITP C10H11N4O14P3  (cytoplasm)
   Genes: adk

38. Cytidylate kinase (CMP), EC 2.7.4.14, 2.7.4.25
   ATP C10H12N5O13P3 + CMP C9H12N3O8P → ADP C10H12N5O10P2 + CDP C9H12N3O11P2  (cytoplasm)
   Genes: cmk

39. Cytidylate kinase (CMP), EC 2.7.4.14, 2.7.4.25
   ADP C10H12N5O10P2 + CDP C9H12N3O11P2 → ATP C10H12N5O13P3 + CMP C9H12N3O8P  (cytoplasm)
   Genes: cmk

40. 5'-nucleotidase (CMP), EC 3.1.3.5, 3.1.3.91
   CMP C9H12N3O8P + H2O → Cytidine + Phosphate  (cytoplasm)
   Genes: surE

41. Nucleoside-diphosphate kinase (ATP:CDP), EC 2.7.4.6
   ATP C10H12N5O13P3 + CDP C9H12N3O11P2 → ADP C10H12N5O10P2 + CTP C9H12N3O14P3  (cytoplasm)
   Genes: ndk

42. Nucleoside-diphosphate kinase (ATP:CDP), EC 2.7.4.6
   ADP C10H12N5O10P2 + CTP C9H12N3O14P3 → ATP C10H12N5O13P3 + CDP C9H12N3O11P2  (cytoplasm)
   Genes: ndk

43. Ribonucleoside-diphosphate reductase (CDP), EC 1.17.4.1
   CDP C9H12N3O11P2 + Reduced thioredoxin → DCDP C9H12N3O10P2 + H2O + Oxidized thioredoxin  (cytoplasm)
   Genes: nrdB and nrdA

44. Cytidylate kinase (dCMP), EC 2.7.4.13, 2.7.4.14, 2.7.4.25
   ADP C10H12N5O10P2 + DCDP C9H12N3O10P2 → ATP C10H12N5O13P3 + DCMP C9H12N3O7P  (cytoplasm)
   Genes: cmk

45. Cytidylate kinase (dCMP), EC 2.7.4.13, 2.7.4.14, 2.7.4.25
   ATP C10H12N5O13P3 + DCMP C9H12N3O7P → ADP C10H12N5O10P2 + DCDP C9H12N3O10P2  (cytoplasm)
   Genes: cmk

46. Nucleoside-diphosphate kinase (ATP:dCDP), EC 2.7.4.6
   ATP C10H12N5O13P3 + DCDP C9H12N3O10P2 → ADP C10H12N5O10P2 + DCTP C9H12N3O13P3  (cytoplasm)
   Genes: ndk

47. DCTP deaminase, EC 3.5.4.13
   DCTP C9H12N3O13P3 + H+ + H2O → DUTP C9H11N2O14P3 + Ammonium  (cytoplasm)
   Genes: PA3480

48. DUTP diphosphatase, EC 3.6.1.-, 3.6.1.23, 3.6.1.9
   DUTP C9H11N2O14P3 + H2O → DUMP C9H11N2O8P + H+ + Diphosphate  (cytoplasm)
   Genes: dut

49. 5'-nucleotidase (dUMP), EC 3.1.3.5, 3.1.3.89
   DUMP C9H11N2O8P + H2O → Deoxyuridine + Phosphate  (cytoplasm)
   Genes: surE

50. Thymidylate synthase, EC 2.1.1.45
   DUMP C9H11N2O8P + 5,10-Methylenetetrahydrofolate → 7,8-Dihydrofolate + DTMP C10H13N2O8P  (cytoplasm)
   Genes: thyA

51. DTMP kinase, EC 2.7.4.12, 2.7.4.13, 2.7.4.9
   ATP C10H12N5O13P3 + DTMP C10H13N2O8P → ADP C10H12N5O10P2 + DTDP C10H13N2O11P2  (cytoplasm)
   Genes: tmk

52. DTMP kinase, EC 2.7.4.12, 2.7.4.13, 2.7.4.9
   ADP C10H12N5O10P2 + DTDP C10H13N2O11P2 → ATP C10H12N5O13P3 + DTMP C10H13N2O8P  (cytoplasm)
   Genes: tmk

53. 5'-nucleotidase (dTMP), EC 3.1.3.35, 3.1.3.5, 3.1.3.89
   DTMP C10H13N2O8P + H2O → Phosphate + Thymidine C10H14N2O5  (cytoplasm)
   Genes: surE

54. Nucleoside-diphosphate kinase (ATP:dTDP), EC 2.7.4.6
   ATP C10H12N5O13P3 + DTDP C10H13N2O11P2 → ADP C10H12N5O10P2 + DTTP C10H13N2O14P3  (cytoplasm)
   Genes: ndk

55. Nucleoside-diphosphate kinase (ATP:dTDP), EC 2.7.4.6
   ADP C10H12N5O10P2 + DTTP C10H13N2O14P3 → ATP C10H12N5O13P3 + DTDP C10H13N2O11P2  (cytoplasm)
   Genes: ndk

56. Nucleoside-diphosphate kinase (ATP:dUDP), EC 2.7.4.6
   ADP C10H12N5O10P2 + DUTP C9H11N2O14P3 → ATP C10H12N5O13P3 + DUDP C9H11N2O11P2  (cytoplasm)
   Genes: ndk

57. Nucleoside-diphosphate kinase (ATP:dUDP), EC 2.7.4.6
   ATP C10H12N5O13P3 + DUDP C9H11N2O11P2 → ADP C10H12N5O10P2 + DUTP C9H11N2O14P3  (cytoplasm)
   Genes: ndk

58. Nucleoside-diphosphate kinase (ATP:dCDP), EC 2.7.4.6
   ADP C10H12N5O10P2 + DCTP C9H12N3O13P3 → ATP C10H12N5O13P3 + DCDP C9H12N3O10P2  (cytoplasm)
   Genes: ndk

59. 5'-nucleotidase (dCMP), EC 3.1.3.5, 3.1.3.89
   DCMP C9H12N3O7P + H2O → Deoxycytidine + Phosphate  (cytoplasm)
   Genes: surE

60. Ribonucleoside triphosphate reductase  CTP, EC 1.17.4.2
   CTP C9H12N3O14P3 + Reduced thioredoxin → DCTP C9H12N3O13P3 + H2O + Oxidized thioredoxin  (cytoplasm)
   Genes: nrdD

61. Nucleoside-diphosphate kinase (ATP:UDP), EC 2.7.4.6
   ATP C10H12N5O13P3 + UDP C9H11N2O12P2 → ADP C10H12N5O10P2 + UTP C9H11N2O15P3  (cytoplasm)
   Genes: ndk

62. Nucleoside-diphosphate kinase (ATP:UDP), EC 2.7.4.6
   ADP C10H12N5O10P2 + UTP C9H11N2O15P3 → ATP C10H12N5O13P3 + UDP C9H11N2O12P2  (cytoplasm)
   Genes: ndk

63. Ribonucleoside-diphosphate reductase (UDP), EC 1.17.4.1
   Reduced thioredoxin + UDP C9H11N2O12P2 → DUDP C9H11N2O11P2 + H2O + Oxidized thioredoxin  (cytoplasm)
   Genes: nrdB and nrdA

64. UMP kinase, EC 2.7.4.14, 2.7.4.22, 2.7.4.4
   ADP C10H12N5O10P2 + UDP C9H11N2O12P2 → ATP C10H12N5O13P3 + UMP C9H11N2O9P  (cytoplasm)
   Genes: pyrH

65. 5'-nucleotidase (UMP), EC 3.1.3.5
   H2O + UMP C9H11N2O9P → Phosphate + Uridine  (cytoplasm)
   Genes: surE

66. UMP kinase, EC 2.7.4.14, 2.7.4.22, 2.7.4.4
   ATP C10H12N5O13P3 + UMP C9H11N2O9P → ADP C10H12N5O10P2 + UDP C9H11N2O12P2  (cytoplasm)
   Genes: pyrH

67. Ribonucleoside triphosphate reductase  UTP, EC 1.17.4.2
   Reduced thioredoxin + UTP C9H11N2O15P3 → DUTP C9H11N2O14P3 + H2O + Oxidized thioredoxin  (cytoplasm)
   Genes: nrdD